One subsystem of Path2Models BMID000000140281, a genome-scale metabolic model of Thermocrinis albus (strain DSM 14484 / JCM 11386 / HI 11/12): 6 reactions and 6 genes.
The model assigns no subsystems; reactions are grouped by the KEGG pathway of their KEGG reaction, so a group may be only a fragment of its pathway. Arrows are two-way because the pipeline did not curate directions.

- H(+) + alpha-D-glucose 6-phosphate(2-) + ADP <=> ATP + alpha-D-glucose in the intracellular. ATP:alpha-D-glucose 6-phosphotransferase (EC 2.7.1.1, 2.7.1.2), encoded by Thal_0083.
- H2O + alpha-D-glucose 6-phosphate(2-) <=> phosphate + alpha-D-glucose in the intracellular. alpha-D-Glucose 6-phosphate phosphohydrolase (EC 3.1.3.9), encoded by Thal_0083.
- H(+) + diphosphate(3-) + UDP-D-glucose(2-) <=> H(+) + UTP (3-) + alpha-D-glucose 1-phosphate(2-) in the intracellular. UTP:alpha-D-glucose-1-phosphate uridylyltransferase (EC 2.7.7.9), encoded by Thal_0477 or MetaCyc_GHKY_486_MONOMER.
- alpha-D-glucose 6-phosphate(2-) <=> alpha-D-glucose 1-phosphate(2-) in the intracellular. alpha-D-Glucose 1-phosphate 1,6-phosphomutase (EC 5.4.2.10, 5.4.2.2, 5.4.2.5, 5.4.2.6, 5.4.2.8), encoded by MetaCyc_GHKY_389_MONOMER.
- UDP-D-glucose(2-) <=> UDP-alpha-D-galactose in the intracellular. UDP-glucose 4-epimerase (EC 5.1.3.2), encoded by Thal_0996 or MetaCyc_GHKY_1031_MONOMER.
- UDP-alpha-D-galactose <=> UDP-alpha-D-galactofuranose in the intracellular. UDP-D-galactopyranose furanomutase (EC 5.4.99.9), no gene assigned.

Subsystem: Galactose metabolism